Pathway: Nitrogen cycle - Thiomicrorhabdus sediminis
KEGG pathway thig01310
Organism: Thiomicrorhabdus sediminis (Prokaryotes > Bacteria > other Gammaproteobacteria > Thiomicrorhabdus)
Projected from a reference pathway through KEGG orthologs, so not all of it need apply to this organism.
Class: Pathway map

## Assimilatory nitrate reduction, nitrate => ammonia (module M00531, partly present)
(1) Nitrate => Nitrite. Nitrite + Acceptor + H2O <=> Nitrate + Reduced acceptor (R00798, EC 1.7.99.-). Catalysed by assimilatory nitrate reductase catalytic subunit: FE785_06110.
(2) Nitrite => Ammonia. Ammonia + 3 NAD+ + 2 H2O <=> Nitrite + 3 NADH + 3 H+ (R00787, EC 1.7.1.15, 1.7.1.4). Catalysed by nitrite reductase (NADH) large subunit: nirB (FE785_06120); nitrite reductase (NADH) small subunit: nirD (FE785_06115); nitrite reductase [NAD(P)H] large subunit: FE785_06125. Alternatively: Ammonia + 3 NADP+ + 2 H2O <=> Nitrite + 3 NADPH + 3 H+ (R00789, EC 1.7.1.4). Catalysed by nitrite reductase [NAD(P)H] large subunit: FE785_06125.
